Mycolic acid biosynthesis - Aureimonas sp. OT7
KEGG pathway aala00074
Organism: Aureimonas sp. OT7 (Prokaryotes > Bacteria > Alphaproteobacteria > Aureimonas)
Projected from a reference pathway through KEGG orthologs, so not all of it need apply to this organism.
Class: Metabolism > Lipid metabolism

Reactions
Malonyl-CoA + Acyl-carrier protein => Malonyl-[acyl-carrier protein]. Malonyl-CoA + Acyl-carrier protein <=> CoA + Malonyl-[acyl-carrier protein] (R01626, EC 2.3.1.39). Catalysed by [acyl-carrier-protein] S-malonyltransferase: fabD (IGS74_13685).
Apo-[acyl-carrier protein] => Acyl-carrier protein. CoA + Apo-[acyl-carrier protein] <=> Adenosine 3',5'-bisphosphate + Acyl-carrier protein (R01625, EC 2.7.8.7). Catalysed by holo-[acyl-carrier protein] synthase: IGS74_15560.

Other genes on the map
IGS74_13675: acyl carrier protein [K02078]
